Pentose phosphate pathway in Bacillus cereus F837
Subsystem of AGORA2 Bacillus cereus F837, a genome-scale metabolic model of Bacillus cereus F837, version 2.01. It holds 22 reactions and 45 genes.

reaction | equation | compartment | EC | gene rule | PMID
Deoxyribokinase | ATP + 2-deoxy-D-ribose → 2-deoxy-D-ribose 5-phosphate(2-) + ADP + H+ | cytosol | 2.7.1.15 | WP_001132848.1 or BCF_RS03390 | -
2-Deoxy-D-ribose-5-phosphate acetaldehyde-lyase | 2-deoxy-D-ribose 5-phosphate(2-) ⇌ Acetaldehyde + Glyceraldehyde 3-phosphate | cytosol | 4.1.2.4 | BCF_RS09170 | -
Transaldolase | Glyceraldehyde 3-phosphate + Sedoheptulose 7-phosphate ⇌ D-Erythrose 4-phosphate + D-Fructose 6-phosphate | cytosol | 2.2.1.2 | (WP_000667661.1 or BCF_RS16435 or WP_000667676.1 or BCF_RS03415) or (WP_000816363.1 or WP_000103500.1 or WP_000095860.1) | -
Transketolase | D-Erythrose 4-phosphate + D-xylulose 5-phosphate(2-) ⇌ D-Fructose 6-phosphate + Glyceraldehyde 3-phosphate | cytosol | 2.2.1.1 | BCF_RS16445 or WP_000193034.1 or WP_000019778.1 or BCF_RS17930 | -
D-xylulose-5-phosphate:thiamin diphosphate glycolaldehydetransferase | H+ + Thiamine diphosphate + D-xylulose 5-phosphate(2-) ⇌ alpha,beta-Dihydroxyethyl-ThDP + Glyceraldehyde 3-phosphate | cytosol | - | WP_000366447.1 | -
Transketolase | alpha-D-Ribose 5-phosphate + D-xylulose 5-phosphate(2-) ⇌ Glyceraldehyde 3-phosphate + Sedoheptulose 7-phosphate | cytosol | 2.2.1.1 | WP_000019778.1 or BCF_RS17930 or WP_000193034.1 or BCF_RS16445 | -
ATPSedoheptulose 7-phosphate 1-phosphotransferase | ATP + Sedoheptulose 7-phosphate → ADP + H+ + Sedoheptulose 1,7-bisphosphate | cytosol | 2.7.1.11 | BCF_RS22645 or (BCF_RS00100 or WP_000148225.1 or BCF_RS00105) | -
2-Deoxy-D-Ribose 1-Phosphate 1, 5-Phosphomutase Ec:5.4.2.7 | 2-Deoxy-D-ribose 1-phosphate ⇌ 2-deoxy-D-ribose 5-phosphate(2-) | cytosol | 5.4.2.7 | (BCF_RS19955 or WP_001046067.1) or (BCF_RS11335 or WP_000902136.1) | -
beta-D-Glucose-6-phosphateNADP+ 1-oxoreductase | beta-D-glucose 6-phosphate + NADP+ ⇌ 6-phospho-D-glucono-1,5-lactone + H+ + NADPH | cytosol | 1.1.1.49 | BCF_RS16450 or WP_000445339.1 | -
6-Phosphogluconolactonase | 6-phospho-D-glucono-1,5-lactone + H2O → 6-Phospho-D-gluconate + H+ | cytosol | 3.1.1.31 | BCF_RS16420 | -
Phosphogluconate Dehydrogenase | 6-Phospho-D-gluconate + NADP+ → CO2 + NADPH + D-ribulose 5-phosphate(2-) | cytosol | 1.1.1.351, 1.1.1.44 | BCF_RS16440 or BCF_RS01000 | -
Ribulose 5-Phosphate 3-Epimerase | D-ribulose 5-phosphate(2-) ⇌ D-xylulose 5-phosphate(2-) | cytosol | 5.1.3.1 | (BCF_RS18770 or WP_000589966.1) or (BCF_RS06050 or WP_000864160.1) | -
Ribose-5-Phosphate Isomerase | alpha-D-Ribose 5-phosphate ⇌ D-ribulose 5-phosphate(2-) | cytosol | 5.3.1.6 | BCF_RS13415 or BCF_RS26260 or (WP_000364536.1 or WP_000869544.1) | -
phosphogluconate dehydrogenase, NAD-dependent | 6-Phospho-D-gluconate + NAD+ → CO2 + NADH + D-ribulose 5-phosphate(2-) | cytosol | - | BCF_RS01000 or BCF_RS16440 | -
glucose 6-phosphate dehydrogenase | D-Glucose 6-phosphate + NADP+ → 6-phospho-D-glucono-1,5-lactone + H+ + NADPH | cytosol | - | BCF_RS16450 or WP_000445339.1 | -
gluconokinase | ATP + D-gluconate → 6-Phospho-D-gluconate + ADP + H+ | cytosol | 2.7.1.12 | (BCF_RS00990 or BCF_RS16425 or BCF_RS11210) or (BCF_RS11210 or BCF_RS16425 or BCF_RS00990) | -
beta-D-Glucose:NAD+ 1-oxoreductase | beta D-glucose + NAD+ ⇌ Gluconolactone + H+ + NADH | cytosol | 1.1.1.47 | (BCF_RS23265 or BCF_RS19435) or (BCF_RS23265 or BCF_RS19435) | -
beta-D-Glucose:NADP+ 1-oxoreductase | beta D-glucose + NADP+ ⇌ Gluconolactone + H+ + NADPH | cytosol | 1.1.1.47 | (BCF_RS19435 or BCF_RS23265) or (BCF_RS23265 or BCF_RS19435) | -
Phosphopentomutase | alpha-D-Ribose 1-phosphate ⇌ alpha-D-Ribose 5-phosphate | cytosol | 5.4.2.-, 5.4.2.2, 5.4.2.7 | (WP_001046067.1 or BCF_RS19955) or (BCF_RS11335 or WP_000902136.1) | -
Phosphoribosylpyrophosphate Synthetase | ATP + alpha-D-Ribose 5-phosphate ⇌ AMP + H+ + 5-Phospho-alpha-D-ribose 1-diphosphate | cytosol | 2.7.6.1 | WP_000107420.1 or BCF_RS00285 | -
Ribokinase | ATP + D-ribose → ADP + H+ + alpha-D-Ribose 5-phosphate | cytosol | 2.7.1.15 | WP_001132848.1 or BCF_RS03390 | -
D-Ribulokinase | ATP + D-ribulose → ADP + H+ + D-ribulose 5-phosphate(2-) | cytosol | 2.7.1.47 | WP_001056087.1 or BCF_RS02150 | -

Genes: WP_001132848.1, BCF_RS03390, BCF_RS09170, BCF_RS16450, WP_000445339.1, BCF_RS16440, BCF_RS01000, BCF_RS00990, BCF_RS16425, BCF_RS11210, BCF_RS23265, BCF_RS19435, BCF_RS22645, BCF_RS00100, WP_000148225.1, BCF_RS00105, BCF_RS16420, WP_001046067.1, BCF_RS19955, BCF_RS11335, WP_000902136.1, WP_000107420.1, BCF_RS00285, WP_001056087.1, BCF_RS02150, BCF_RS18770, WP_000589966.1, BCF_RS06050, WP_000864160.1, BCF_RS13415, BCF_RS26260, WP_000364536.1, WP_000869544.1, WP_000667661.1, BCF_RS16435, WP_000667676.1, BCF_RS03415, WP_000816363.1, WP_000103500.1, WP_000095860.1, WP_000366447.1, WP_000019778.1, BCF_RS17930, WP_000193034.1, BCF_RS16445